De Novo Triacylglycerol Biosynthesis TG(18:3(6Z,9Z,12Z)/20:0/22:1(13Z)) (SMP0066925, PW067935)

Organism: Mus musculus
Category: Metabolite Pathway / Metabolic

Description:
A triglyceride (TG, triacylglycerol, TAG, or triacylglyceride) is an ester derived from glycerol and three fatty acids. Triglycerides are the main constituents of body fat in humans and other animals, as well as vegetable fat. They are also present in the blood to enable the bidirectional transference of adipose fat and blood glucose from the liver, and are a major component of human skin oils (Wikipedia). De novo biosynthesis of triglycerides is also known as the phosphatidic acid pathway, and it is mainly associated with the liver and adipose tissue. All membrane-localized enzymes are coloured dark green in the image. First, dihydroxyacetone phosphate (or glycerone phosphate) from glycolysis is used by the cytosolic enzyme glycerol-3-phosphate dehydrogenase [NAD(+)] to synthesize sn-glycerol 3-phosphate. Second, the mitochondrial outer membrane enzyme glycerol-3-phosphate acyltransferase esterifies an acyl-group to the sn-1 position of sn-glycerol 3-phosphate to form 1-acyl-sn-glycerol 3-phosphate (lysophosphatidic acid or LPA). The next three steps are localized to the endoplasmic reticulum membrane. The enzyme 1-acyl-sn-glycerol-3-phosphate acyltransferase converts LPA into phosphatidic acid (1,2-diacyl-sn-glycerol 3-phosphate) by esterifying an acyl-group to the sn-2 position of the glycerol backbone. Next, magnesium-dependent phosphatidate phosphatase catalyzes the conversion of phosphatidic acid into diacylglycerol. Last, the enzyme diacylglycerol O-acyltransferase synthesizes triacylglycerol from diacylglycerol and a fatty acyl-CoA.

Proteins:
Diacylglycerol O-acyltransferase 1 (Dgat1, Q9Z2A7); Glycerol-3-phosphate acyltransferase 1, mitochondrial (Gpam, Q61586); Phosphatidate phosphatase LPIN1 (Lpin1, Q91ZP3); 1-acyl-sn-glycerol-3-phosphate acyltransferase beta (Agpat2, Q8K3K7); Glycerol-3-phosphate dehydrogenase [NAD(+)], cytoplasmic (Gpd1, P13707)

Metabolites:
Coenzyme A; DG(18:3(6Z,9Z,12Z)/20:0/0:0); Dihydroxyacetone phosphate; Eicosanoyl-CoA; Erucoyl-CoA; Glycerol 3-phosphate; Hydrogen Ion; LPA(18:3(6Z,9Z,12Z)/0:0); NAD; NADH; PA(18:3(6Z,9Z,12Z)/20:0); Phosphate; TG(18:3(6Z,9Z,12Z)/20:0/22:1(13Z)); Water; gamma-Linolenoyl-CoA

Reactions and transport:
1. NADH + Dihydroxyacetone phosphate + Hydrogen Ion => NAD + Glycerol 3-phosphate; enzyme: Glycerol-3-phosphate dehydrogenase [NAD(+)], cytoplasmic (Gpd1)
2. gamma-Linolenoyl-CoA + Glycerol 3-phosphate => Coenzyme A + LPA(18:3(6Z,9Z,12Z)/0:0); enzyme: Glycerol-3-phosphate acyltransferase 1, mitochondrial (Gpam)
3. Transport: LPA(18:3(6Z,9Z,12Z)/0:0) [Mitochondrial Outer Membrane] => LPA(18:3(6Z,9Z,12Z)/0:0) [Endoplasmic Reticulum Membrane]
4. Eicosanoyl-CoA + LPA(18:3(6Z,9Z,12Z)/0:0) => Coenzyme A + PA(18:3(6Z,9Z,12Z)/20:0); enzyme: 1-acyl-sn-glycerol-3-phosphate acyltransferase beta (Agpat2)
5. Water + PA(18:3(6Z,9Z,12Z)/20:0) => DG(18:3(6Z,9Z,12Z)/20:0/0:0) + Phosphate; enzyme: Phosphatidate phosphatase LPIN1 (Lpin1)
6. DG(18:3(6Z,9Z,12Z)/20:0/0:0) + Erucoyl-CoA => Coenzyme A + TG(18:3(6Z,9Z,12Z)/20:0/22:1(13Z)); enzyme: Diacylglycerol O-acyltransferase 1 (Dgat1)

Linked pathways:
Glycolysis via Dihydroxyacetone phosphate

References:
PMID 8944226, PMID 3027100, PMID 3755721, PMID 3015943, PMID 11792863, PMID 11138012, PMID 16141072